bin26.fa_assembly.RAST.mdl (vicru93/Community-scale-metabolic-modelling-in-AD): Methane metabolism
Organism: an organism or community that the file does not name
5 reactions and 12 genes.
The model file names no subsystems; reactions are grouped by the subsystem or pathway that their identifiers have in BiGG, VMH, KEGG or MetaCyc, so a group may be only a fragment of its pathway.

reaction | equation | compartment | EC | gene rule | PMID
Formylmethanofuran:5,6,7,8-tetrahydromethanopterin 5-formyltransferase | Methanofuran + 5-Formyl-H4MPT => H+ + Formylmethanofuran + H4MPT | cytosol | 2.3.1.101 | bin26.fa_assembly.RAST.CDS.1175_mRNA and bin26.fa_assembly.RAST.CDS.1175 | -
S-(hydroxymethyl)glutathione synthase | GSH + Formaldehyde <=> S-(Hydroxymethyl)glutathione | cytosol | 4.4.1.22 | - | -
ATP:D-fructose-6-phosphate 1-phosphotransferase | ATP + D-fructose-6-phosphate => ADP + H+ + D-fructose-1,6-bisphosphate | cytosol | 2.7.1.11 | bin26.fa_assembly.RAST.CDS.505 and bin26.fa_assembly.RAST.CDS.1731 and bin26.fa_assembly.RAST.CDS.1731_mRNA and bin26.fa_assembly.RAST.CDS.505_mRNA | -
D-Fructose-1,6-bisphosphate 1-phosphohydrolase | H2O + D-fructose-1,6-bisphosphate => Phosphate + D-fructose-6-phosphate | cytosol | 3.1.3.11 | bin26.fa_assembly.RAST.CDS.1310_mRNA and bin26.fa_assembly.RAST.CDS.1310 | -
D-fructose-1,6-bisphosphate D-glyceraldehyde-3-phosphate-lyase (glycerone-phosphate-forming) | D-fructose-1,6-bisphosphate <=> Glycerone-phosphate + Glyceraldehyde3-phosphate | cytosol | 4.1.2.13 | (bin26.fa_assembly.RAST.CDS.323 and bin26.fa_assembly.RAST.CDS.323_mRNA) or (bin26.fa_assembly.RAST.CDS.172_mRNA and bin26.fa_assembly.RAST.CDS.172) | -